Pathway: Biosynthesis of cofactors - Roseateles depolymerans (part 1 of 2)
KEGG pathway rdp01240
Organism: Roseateles depolymerans (Prokaryotes > Bacteria > Betaproteobacteria > Roseateles)
Projected from a reference pathway through KEGG orthologs, so not all of it need apply to this organism.
Class: Pathway map

Heme biosynthesis, plants and bacteria, glutamate => heme (module M00121, complete in this genome):
1) L-Glutamate => L-Glutamyl-tRNA(Glu). tRNA(Glu) + L-Glutamate + ATP <=> L-Glutamyl-tRNA(Glu) + Diphosphate + AMP (R05578, EC 6.1.1.17). Catalysed by glutamyl-tRNA synthetase: RD2015_2306.
2) L-Glutamyl-tRNA(Glu) => (S)-4-Amino-5-oxopentanoate. L-Glutamyl-tRNA(Glu) + NADPH + H+ <=> (S)-4-Amino-5-oxopentanoate + tRNA(Glu) + NADP+ (R04109, EC 1.2.1.70). Catalysed by glutamyl-tRNA reductase: RD2015_1029, RD2015_1069.
3) (S)-4-Amino-5-oxopentanoate => 5-Aminolevulinate. 5-Aminolevulinate <=> (S)-4-Amino-5-oxopentanoate (R02272, EC 5.4.3.8). Catalysed by glutamate-1-semialdehyde 2,1-aminomutase: RD2015_2440, RD2015_4133, RD2015_4140.
4) 5-Aminolevulinate => Porphobilinogen. 2 5-Aminolevulinate <=> Porphobilinogen + 2 H2O (R00036, EC 4.2.1.24). Catalysed by porphobilinogen synthase: RD2015_4457.
5) Porphobilinogen => Hydroxymethylbilane. 4 Porphobilinogen + H2O <=> Hydroxymethylbilane + 4 Ammonia (R00084, EC 2.5.1.61). Catalysed by hydroxymethylbilane synthase: RD2015_3721.
6) Hydroxymethylbilane => Uroporphyrinogen III. Hydroxymethylbilane <=> Uroporphyrinogen III + H2O (R03165, EC 4.2.1.75). Catalysed by uroporphyrinogen-III synthase: RD2015_3720.
7) Uroporphyrinogen III => Coproporphyrinogen III. Uroporphyrinogen III <=> Coproporphyrinogen III + 4 CO2 (R03197, EC 4.1.1.37). Catalysed by uroporphyrinogen decarboxylase: RD2015_432.
8) Coproporphyrinogen III => Protoporphyrinogen IX. Coproporphyrinogen III + Oxygen <=> Protoporphyrinogen IX + 2 CO2 + 2 H2O (R03220, EC 1.3.3.3). Catalysed by coproporphyrinogen III oxidase: RD2015_3469. Alternatively: Coproporphyrinogen III + 2 S-Adenosyl-L-methionine <=> Protoporphyrinogen IX + 2 CO2 + 2 L-Methionine + 2 5'-Deoxyadenosine (R06895, EC 1.3.98.3). Catalysed by oxygen-independent coproporphyrinogen III oxidase: RD2015_3298.
9) Protoporphyrinogen IX => Protoporphyrin. Protoporphyrinogen IX + 3 Acceptor <=> Protoporphyrin + 3 Reduced acceptor (R12605, EC 1.3.99.-). Catalysed by protoporphyrinogen IX oxidase: RD2015_4456.
10) Protoporphyrin => Heme. Protoporphyrin + Fe2+ <=> Heme + 2 H+ (R00310, EC 4.98.1.1). Catalysed by protoporphyrin/coproporphyrin ferrochelatase: RD2015_1575.

Cobalamin biosynthesis, cobyrinate a,c-diamide => cobalamin (module M00122, complete in this genome):
1) Cob(II)yrinate a,c diamide => Adenosyl cobyrinate a,c diamide. 2 ATP + 2 Cob(II)yrinate a,c diamide + [Reduced NADPH---hemoprotein reductase] <=> 2 Triphosphate + 2 Adenosyl cobyrinate a,c diamide + [Oxidized NADPH---hemoprotein reductase] (R12184, EC 2.5.1.17). Catalysed by cob(I)alamin adenosyltransferase: RD2015_101; cob(I)alamin adenosyltransferase: RD2015_1087.
2) Adenosyl cobyrinate a,c diamide => Adenosyl cobyrinate hexaamide. Adenosyl cobyrinate a,c diamide + 4 L-Glutamine + 4 ATP + 4 H2O <=> Adenosyl cobyrinate hexaamide + 4 L-Glutamate + 4 Orthophosphate + 4 ADP (R05225, EC 6.3.5.10). Catalysed by adenosylcobyric acid synthase: RD2015_1084.
3) Adenosyl cobyrinate hexaamide => Adenosyl cobinamide. ATP + Adenosyl cobyrinate hexaamide + (R)-1-Aminopropan-2-ol <=> ADP + Orthophosphate + Adenosyl cobinamide (R07302, EC 6.3.1.10). Catalysed by adenosylcobinamide-phosphate synthase: RD2015_1086, RD2015_3618.
4) Adenosyl cobinamide => Adenosyl cobinamide phosphate. Adenosyl cobinamide + ATP <=> Adenosyl cobinamide phosphate + ADP (R05221, EC 2.7.1.156). Catalysed by adenosylcobinamide kinase / adenosylcobinamide-phosphate guanylyltransferase: RD2015_1092. Alternatively: Adenosyl cobinamide + GTP <=> Adenosyl cobinamide phosphate + GDP (R06558, EC 2.7.1.156). Catalysed by adenosylcobinamide kinase / adenosylcobinamide-phosphate guanylyltransferase: RD2015_1092.
Alternative to steps 3-4: Adenosyl cobyrinate hexaamide => Adenosyl cobinamide phosphate. Adenosyl cobyrinate hexaamide + D-1-Aminopropan-2-ol O-phosphate + ATP <=> Adenosyl cobinamide phosphate + ADP + Orthophosphate (R06529, EC 6.3.1.10). Catalysed by adenosylcobinamide-phosphate synthase: RD2015_1086, RD2015_3618.
5) Adenosyl cobinamide phosphate => Adenosine-GDP-cobinamide. Adenosyl cobinamide phosphate + GTP <=> Adenosine-GDP-cobinamide + Diphosphate (R05222, EC 2.7.7.62). Catalysed by adenosylcobinamide kinase / adenosylcobinamide-phosphate guanylyltransferase: RD2015_1092.
6) New starting compound: Dimethylbenzimidazole => N1-(5-Phospho-alpha-D-ribosyl)-5,6-dimethylbenzimidazole. Nicotinate D-ribonucleotide + Dimethylbenzimidazole <=> Nicotinate + N1-(5-Phospho-alpha-D-ribosyl)-5,6-dimethylbenzimidazole + H+ (R04148, EC 2.4.2.21). Catalysed by nicotinate-nucleotide--dimethylbenzimidazole phosphoribosyltransferase: RD2015_1083.
7) N1-(5-Phospho-alpha-D-ribosyl)-5,6-dimethylbenzimidazole => alpha-Ribazole. N1-(5-Phospho-alpha-D-ribosyl)-5,6-dimethylbenzimidazole + H2O <=> alpha-Ribazole + Orthophosphate (R04594, EC 3.1.3.73). Catalysed by alpha-ribazole phosphatase: RD2015_4180.
8) Adenosine-GDP-cobinamide + alpha-Ribazole => Cobamide coenzyme. Cobamide coenzyme + GMP <=> Adenosine-GDP-cobinamide + alpha-Ribazole (R05223, EC 2.7.8.26). Catalysed by adenosylcobinamide-GDP ribazoletransferase: RD2015_4179.

Riboflavin biosynthesis, plants and bacteria, GTP => riboflavin/FMN/FAD (module M00125, complete in this genome):
1) GTP => 2,5-Diamino-6-(5-phospho-D-ribosylamino)pyrimidin-4(3H)-one. GTP + 4 H2O <=> Formate + 2,5-Diamino-6-(5-phospho-D-ribosylamino)pyrimidin-4(3H)-one + 2 Orthophosphate (R00425, EC 3.5.4.25). Catalysed by GTP cyclohydrolase II: RD2015_4728; 3,4-dihydroxy 2-butanone 4-phosphate synthase / GTP cyclohydrolase II: RD2015_2358.
2) 2,5-Diamino-6-(5-phospho-D-ribosylamino)pyrimidin-4(3H)-one => 5-Amino-6-(5'-phosphoribosylamino)uracil. 2,5-Diamino-6-(5-phospho-D-ribosylamino)pyrimidin-4(3H)-one + H2O <=> 5-Amino-6-(5'-phosphoribosylamino)uracil + Ammonia (R03459, EC 3.5.4.26). Catalysed by diaminohydroxyphosphoribosylaminopyrimidine deaminase / 5-amino-6-(5-phosphoribosylamino)uracil reductase: RD2015_2359.
3) 5-Amino-6-(5'-phosphoribosylamino)uracil => 5-Amino-6-(5'-phospho-D-ribitylamino)uracil. 5-Amino-6-(5'-phospho-D-ribitylamino)uracil + NADP+ <=> 5-Amino-6-(5'-phosphoribosylamino)uracil + NADPH + H+ (R03458, EC 1.1.1.193). Catalysed by diaminohydroxyphosphoribosylaminopyrimidine deaminase / 5-amino-6-(5-phosphoribosylamino)uracil reductase: RD2015_2359.
4) 5-Amino-6-(5'-phospho-D-ribitylamino)uracil => 5-Amino-6-(1-D-ribitylamino)uracil. 5-Amino-6-(5'-phospho-D-ribitylamino)uracil + H2O <=> 5-Amino-6-(1-D-ribitylamino)uracil + Orthophosphate (R07280, EC 3.1.3.104). Catalysed by FMN hydrolase / 5-amino-6-(5-phospho-D-ribitylamino)uracil phosphatase: RD2015_3952.
5) New starting compound: D-Ribulose 5-phosphate => L-3,4-Dihydroxybutan-2-one 4-phosphate. D-Ribulose 5-phosphate <=> L-3,4-Dihydroxybutan-2-one 4-phosphate + Formate (R07281, EC 4.1.99.12). Catalysed by 3,4-dihydroxy 2-butanone 4-phosphate synthase / GTP cyclohydrolase II: RD2015_2358.
6) 5-Amino-6-(1-D-ribitylamino)uracil + L-3,4-Dihydroxybutan-2-one 4-phosphate => 6,7-Dimethyl-8-(D-ribityl)lumazine. 5-Amino-6-(1-D-ribitylamino)uracil + L-3,4-Dihydroxybutan-2-one 4-phosphate <=> 6,7-Dimethyl-8-(D-ribityl)lumazine + 2 H2O + Orthophosphate (R04457, EC 2.5.1.78). Catalysed by 6,7-dimethyl-8-ribityllumazine synthase: RD2015_2357, RD2015_3332.
7) 6,7-Dimethyl-8-(D-ribityl)lumazine => Riboflavin. 2 6,7-Dimethyl-8-(D-ribityl)lumazine <=> Riboflavin + 5-Amino-6-(1-D-ribitylamino)uracil (R00066, EC 2.5.1.9). Catalysed by riboflavin synthase: RD2015_2944.
8) Riboflavin => FMN. ATP + Riboflavin <=> ADP + FMN (R00549, EC 2.7.1.26). Catalysed by riboflavin kinase / FMN adenylyltransferase: RD2015_3589.
9) FMN => FAD. ATP + FMN <=> Diphosphate + FAD (R00161, EC 2.7.7.2). Catalysed by riboflavin kinase / FMN adenylyltransferase: RD2015_3589.

Pyrimidine ribonucleotide biosynthesis, UMP => UDP/UTP,CDP/CTP (module M00052, complete in this genome):
1) UMP <=> UDP. ATP + UMP <=> ADP + UDP (R00158, EC 2.7.4.22). Catalysed by uridylate kinase: RD2015_1508.
2) UDP <=> UTP. ATP + UDP <=> ADP + UTP (R00156, EC 2.7.4.6). Catalysed by nucleoside-diphosphate kinase: RD2015_1485.
3) UTP => CTP. ATP + UTP + Ammonia <=> ADP + Orthophosphate + CTP (R00571, EC 6.3.4.2). Catalysed by CTP synthase: RD2015_2834. Alternatively: ATP + UTP + L-Glutamine + H2O <=> ADP + Orthophosphate + CTP + L-Glutamate (R00573, EC 6.3.4.2). Catalysed by CTP synthase: RD2015_2834.
4) CTP <=> CDP. ATP + CDP <=> ADP + CTP (R00570, EC 2.7.4.6). Catalysed by nucleoside-diphosphate kinase: RD2015_1485.

NAD biosynthesis, aspartate => quinolinate => NAD (module M00115, complete in this genome):
1) L-Aspartate => Iminoaspartate. L-Aspartate + Oxygen <=> Iminoaspartate + Hydrogen peroxide (R00481, EC 1.4.3.16). Catalysed by L-aspartate oxidase: RD2015_3424.
2) Iminoaspartate => Quinolinate. Quinolinate + 2 H2O + Orthophosphate <=> Iminoaspartate + Glycerone phosphate (R04292, EC 2.5.1.72). Catalysed by quinolinate synthase: RD2015_3422.
3) Quinolinate => Nicotinate D-ribonucleotide. Nicotinate D-ribonucleotide + Diphosphate + CO2 <=> Quinolinate + 5-Phospho-alpha-D-ribose 1-diphosphate (R03348, EC 2.4.2.19). Catalysed by nicotinate-nucleotide pyrophosphorylase (carboxylating): RD2015_215.
4) Nicotinate D-ribonucleotide => Deamino-NAD+. ATP + Nicotinate D-ribonucleotide <=> Diphosphate + Deamino-NAD+ (R03005, EC 2.7.7.18). Catalysed by nicotinate-nucleotide adenylyltransferase: RD2015_3468.
5) Deamino-NAD+ => NAD+. ATP + Deamino-NAD+ + L-Glutamine + H2O <=> AMP + Diphosphate + NAD+ + L-Glutamate (R00257, EC 6.3.5.1). Catalysed by NAD+ synthase (glutamine-hydrolysing): RD2015_1432.

Coenzyme A biosynthesis, pantothenate => CoA (module M00120, complete in this genome):
1) Pantothenate => D-4'-Phosphopantothenate. ATP + Pantothenate <=> ADP + D-4'-Phosphopantothenate (R03018, EC 2.7.1.33). Catalysed by type III pantothenate kinase: RD2015_4394.
2) D-4'-Phosphopantothenate => (R)-4'-Phosphopantothenoyl-L-cysteine. CTP + D-4'-Phosphopantothenate + L-Cysteine <=> CMP + Diphosphate + (R)-4'-Phosphopantothenoyl-L-cysteine (R04231, EC 6.3.2.5). Catalysed by phosphopantothenoylcysteine decarboxylase / phosphopantothenate---cysteine ligase: RD2015_1903.
3) (R)-4'-Phosphopantothenoyl-L-cysteine => Pantetheine 4'-phosphate. (R)-4'-Phosphopantothenoyl-L-cysteine <=> Pantetheine 4'-phosphate + CO2 (R03269, EC 4.1.1.36). Catalysed by phosphopantothenoylcysteine decarboxylase / phosphopantothenate---cysteine ligase: RD2015_1903.
4) Pantetheine 4'-phosphate => Dephospho-CoA. ATP + Pantetheine 4'-phosphate <=> Diphosphate + Dephospho-CoA (R03035, EC 2.7.7.3). Catalysed by pantetheine-phosphate adenylyltransferase: RD2015_4182.
5) Dephospho-CoA => CoA. ATP + Dephospho-CoA <=> ADP + CoA (R00130, EC 2.7.1.24). Catalysed by dephospho-CoA kinase: RD2015_998.

Biotin biosynthesis, pimeloyl-ACP/CoA => biotin (module M00123, complete in this genome):
1) Pimeloyl-[acyl-carrier protein] => 8-Amino-7-oxononanoate. Pimeloyl-[acyl-carrier protein] + L-Alanine <=> 8-Amino-7-oxononanoate + Acyl-carrier protein + CO2 (R10124, EC 2.3.1.47). Catalysed by 8-amino-7-oxononanoate synthase: RD2015_4342.
2) New starting compound: Pimeloyl-CoA => 8-Amino-7-oxononanoate. Pimeloyl-CoA + L-Alanine <=> 8-Amino-7-oxononanoate + CoA + CO2 (R03210, EC 2.3.1.47). Catalysed by 8-amino-7-oxononanoate synthase: RD2015_4342.
3) 8-Amino-7-oxononanoate => 7,8-Diaminononanoate. S-Adenosyl-L-methionine + 8-Amino-7-oxononanoate <=> S-Adenosyl-4-methylthio-2-oxobutanoate + 7,8-Diaminononanoate (R03231, EC 2.6.1.62). Catalysed by adenosylmethionine---8-amino-7-oxononanoate aminotransferase: RD2015_4343.
4) 7,8-Diaminononanoate => Dethiobiotin. ATP + 7,8-Diaminononanoate + CO2 <=> ADP + Orthophosphate + Dethiobiotin (R03182, EC 6.3.3.3). Catalysed by dethiobiotin synthetase: RD2015_4341.
5) Dethiobiotin => Biotin. Dethiobiotin + Sulfur donor + 2 S-Adenosyl-L-methionine + 2 e- + 2 H+ <=> Biotin + 2 L-Methionine + 2 5'-Deoxyadenosine (R01078, EC 2.8.1.6). Catalysed by biotin synthase: RD2015_4340.

Molybdenum cofactor biosynthesis, GTP => molybdenum cofactor (module M00880, complete in this genome):
1) GTP => (8S)-3',8-Cyclo-7,8-dihydroguanosine 5'-triphosphate. GTP + S-Adenosyl-L-methionine + Reduced acceptor <=> (8S)-3',8-Cyclo-7,8-dihydroguanosine 5'-triphosphate + 5'-Deoxyadenosine + L-Methionine + Acceptor (R09394, EC 4.1.99.22). Catalysed by GTP 3',8-cyclase: RD2015_3437.
2) (8S)-3',8-Cyclo-7,8-dihydroguanosine 5'-triphosphate => Precursor Z. (8S)-3',8-Cyclo-7,8-dihydroguanosine 5'-triphosphate + H2O <=> Precursor Z + Diphosphate (R11372, EC 4.6.1.17). Catalysed by cyclic pyranopterin monophosphate synthase: RD2015_4689.
3) Precursor Z => Molybdopterin. Precursor Z + 2 Thiocarboxy-[sulfur-carrier protein] <=> Molybdopterin + 2 Sulfur-carrier protein (R09395, EC 2.8.1.12). Catalysed by molybdopterin synthase catalytic subunit: RD2015_2715.
4) Molybdopterin => Adenylated molybdopterin. ATP + Molybdopterin <=> Diphosphate + Adenylated molybdopterin (R09726, EC 2.7.7.75). Catalysed by molybdopterin adenylyltransferase: RD2015_2825.
5) Adenylated molybdopterin => Molybdoenzyme molybdenum cofactor. Adenylated molybdopterin + Molybdate <=> Molybdoenzyme molybdenum cofactor + AMP + H2O (R09735, EC 2.10.1.1). Catalysed by molybdopterin molybdotransferase: RD2015_3029.

Adenine ribonucleotide biosynthesis, IMP => ADP,ATP (module M00049, complete in this genome):
1) IMP => N6-(1,2-Dicarboxyethyl)-AMP. GTP + IMP + L-Aspartate <=> GDP + Orthophosphate + N6-(1,2-Dicarboxyethyl)-AMP (R01135, EC 6.3.4.4). Catalysed by adenylosuccinate synthase: RD2015_1500.
2) N6-(1,2-Dicarboxyethyl)-AMP => AMP. N6-(1,2-Dicarboxyethyl)-AMP <=> Fumarate + AMP (R01083, EC 4.3.2.2). Catalysed by adenylosuccinate lyase: RD2015_4605.
3) AMP => ADP. ATP + AMP <=> 2 ADP (R00127, EC 2.7.4.3). Catalysed by adenylate kinase: RD2015_3314.
4) ADP => ATP. ATP + NDP <=> ADP + Nucleoside triphosphate (R00331, EC 2.7.4.6). Catalysed by nucleoside-diphosphate kinase: RD2015_1485.

Lipoic acid biosynthesis, plants and bacteria, octanoyl-ACP => dihydrolipoyl-E2/H (module M00881, complete in this genome):
1) Octanoyl-[acp] => [Lipoyl-carrier protein E2]-N6-octanoyl-L-lysine. Octanoyl-[acp] + Lipoyl-carrier protein E2 <=> [Lipoyl-carrier protein E2]-N6-octanoyl-L-lysine + Acyl-carrier protein (R12427, EC 2.3.1.181). Catalysed by lipoyl(octanoyl) transferase: RD2015_4448.
2) [Lipoyl-carrier protein E2]-N6-octanoyl-L-lysine => Enzyme N6-(dihydrolipoyl)lysine. [Lipoyl-carrier protein E2]-N6-octanoyl-L-lysine + [Fe-S] cluster scaffold protein carrying a [4Fe-4S]2+ cluster + 2 S-Adenosyl-L-methionine + 2 Reduced [2Fe-2S] ferredoxin + 8 H+ <=> Enzyme N6-(dihydrolipoyl)lysine + [Fe-S] cluster scaffold protein + 2 Hydrogen sulfide + 4 Fe2+ + 2 L-Methionine + 2 5'-Deoxyadenosine + 2 Oxidized [2Fe-2S] ferredoxin (R12423, EC 2.8.1.8). Catalysed by lipoyl synthase: RD2015_4447.
3) From the substrate of step 1: Octanoyl-[acp] => [Glycine cleavage system H]-N6-octanoyl-L-lysine. Octanoyl-[acp] + Glycine cleavage system H <=> [Glycine cleavage system H]-N6-octanoyl-L-lysine + Acyl-carrier protein (R12428, EC 2.3.1.181). Catalysed by lipoyl(octanoyl) transferase: RD2015_4448.
4) [Glycine cleavage system H]-N6-octanoyl-L-lysine => Dihydrolipoylprotein. [Glycine cleavage system H]-N6-octanoyl-L-lysine + [Fe-S] cluster scaffold protein carrying a [4Fe-4S]2+ cluster + 2 S-Adenosyl-L-methionine + 2 Reduced [2Fe-2S] ferredoxin + 8 H+ <=> Dihydrolipoylprotein + [Fe-S] cluster scaffold protein + 2 Hydrogen sulfide + 4 Fe2+ + 2 L-Methionine + 2 5'-Deoxyadenosine + 2 Oxidized [2Fe-2S] ferredoxin (R12424, EC 2.8.1.8). Catalysed by lipoyl synthase: RD2015_4447.

Glutathione biosynthesis, glutamate => glutathione (module M00118, complete in this genome):
1) L-Glutamate => gamma-L-Glutamyl-L-cysteine. ATP + L-Glutamate + L-Cysteine <=> ADP + Orthophosphate + gamma-L-Glutamyl-L-cysteine (R00894, EC 6.3.2.2). Catalysed by glutamate---cysteine ligase: RD2015_395, RD2015_872.
2) gamma-L-Glutamyl-L-cysteine => Glutathione. ATP + gamma-L-Glutamyl-L-cysteine + Glycine <=> ADP + Orthophosphate + Glutathione (R00497, EC 6.3.2.3). Catalysed by glutathione synthase: RD2015_401.

Cobalamin biosynthesis, anaerobic, uroporphyrinogen III => sirohydrochlorin => cobyrinate a,c-diamide (module M00924, partly present):
1) Uroporphyrinogen III => Precorrin 2. 2 S-Adenosyl-L-methionine + Uroporphyrinogen III <=> 2 S-Adenosyl-L-homocysteine + Precorrin 2 (R03194, EC 2.1.1.107). Catalysed by uroporphyrin-III C-methyltransferase: RD2015_3913, RD2015_4399, RD2015_729; uroporphyrin-III C-methyltransferase: RD2015_3719.
2) Precorrin 2 => Sirohydrochlorin. Reaction R03947. No gene is listed for this step.
3) Sirohydrochlorin => Cobalt-sirohydrochlorin. Sirohydrochlorin + Cobalt ion <=> Cobalt-sirohydrochlorin + 2 H+ (R05807, EC 4.99.1.3). Catalysed by sirohydrochlorin cobaltochelatase: RD2015_2258, RD2015_738.
4) Cobalt-sirohydrochlorin => Cobalt-factor III. Cobalt-sirohydrochlorin + S-Adenosyl-L-methionine <=> Cobalt-factor III + S-Adenosyl-L-homocysteine (R05808, EC 2.1.1.151). Catalysed by precorrin-2/cobalt-factor-2 C20-methyltransferase: RD2015_734.
5) Cobalt-factor III => Cobalt-precorrin 4. S-Adenosyl-L-methionine + Cobalt-factor III + Reduced acceptor <=> S-Adenosyl-L-homocysteine + Cobalt-precorrin 4 + Acceptor (R11580, EC 2.1.1.272). Catalysed by precorrin-3B C17-methyltransferase / cobalt-factor III methyltransferase: RD2015_731.
6) Cobalt-precorrin 4 => Cobalt-precorrin 5A. Cobalt-precorrin 4 + S-Adenosyl-L-methionine <=> Cobalt-precorrin 5A + S-Adenosyl-L-homocysteine (R05810, EC 2.1.1.271). Catalysed by precorrin-4/cobalt-precorrin-4 C11-methyltransferase: RD2015_739.
7) Cobalt-precorrin 5A => Cobalt-precorrin 5B. Cobalt-precorrin 5A + H2O <=> Cobalt-precorrin 5B + Acetaldehyde (R07772, EC 3.7.1.12). Catalysed by cobalt-precorrin 5A hydrolase: RD2015_732, RD2015_733.
8) Cobalt-precorrin 5B => Cobalt-precorrin 6. Cobalt-precorrin 5B + S-Adenosyl-L-methionine <=> Cobalt-precorrin 6 + S-Adenosyl-L-homocysteine (R07773, EC 2.1.1.195). Catalysed by cobalt-precorrin-5B (C1)-methyltransferase: RD2015_736.
9) Cobalt-precorrin 6 => Cobalt-dihydro-precorrin 6. Reaction R05812. No gene is listed for this step.
10) Cobalt-dihydro-precorrin 6 => Cobalt-precorrin 7. Cobalt-dihydro-precorrin 6 + S-Adenosyl-L-methionine <=> Cobalt-precorrin 7 + S-Adenosyl-L-homocysteine + CO2 (R07774, EC 2.1.1.196). Catalysed by precorrin-6B C5,15-methyltransferase / cobalt-precorrin-6B C5,C15-methyltransferase: RD2015_735.
11) Cobalt-precorrin 7 => Cobalt-precorrin 8. Cobalt-precorrin 7 + S-Adenosyl-L-methionine <=> Cobalt-precorrin 8 + S-Adenosyl-L-homocysteine (R07775, EC 2.1.1.289). Catalysed by precorrin-6B C5,15-methyltransferase / cobalt-precorrin-6B C5,C15-methyltransferase: RD2015_735.
12) Cobalt-precorrin 8 <=> Cobyrinate (R05814, EC 5.4.99.60). Catalysed by precorrin-8X/cobalt-precorrin-8 methylmutase: RD2015_737.
13) Cobyrinate => Cob(II)yrinate a,c diamide. Cobyrinate + 2 L-Glutamine + 2 ATP + 2 H2O <=> Cob(II)yrinate a,c diamide + 2 L-Glutamate + 2 ADP + 2 Orthophosphate (R05815, EC 6.3.5.11). Catalysed by cobyrinic acid a,c-diamide synthase: RD2015_1088.

Pimeloyl-ACP biosynthesis, BioC-BioH pathway, malonyl-ACP => pimeloyl-ACP (module M00572, partly present):
1) Malonyl-[acyl-carrier protein] => Malonyl-[acp] methyl ester. S-Adenosyl-L-methionine + Malonyl-[acyl-carrier protein] <=> S-Adenosyl-L-homocysteine + Malonyl-[acp] methyl ester (R09543, EC 2.1.1.197). Catalysed by malonyl-CoA O-methyltransferase: RD2015_4103.
2) Malonyl-[acp] methyl ester => 3-Ketoglutaryl-[acp] methyl ester. Malonyl-[acp] methyl ester + Malonyl-[acyl-carrier protein] <=> 3-Ketoglutaryl-[acp] methyl ester + CO2 + Acyl-carrier protein (R10115, EC 2.3.1.179, 2.3.1.41). Catalysed by 3-oxoacyl-[acyl-carrier-protein] synthase I: RD2015_2652, RD2015_863; 3-oxoacyl-[acyl-carrier-protein] synthase II: RD2015_4021.
3) 3-Ketoglutaryl-[acp] methyl ester => 3-Hydroxyglutaryl-[acp] methyl ester. 3-Ketoglutaryl-[acp] methyl ester + NADPH + H+ <=> 3-Hydroxyglutaryl-[acp] methyl ester + NADP+ (R10116, EC 1.1.1.100). Catalysed by 3-oxoacyl-[acyl-carrier protein] reductase: RD2015_2690, RD2015_3602, RD2015_4023.
4) 3-Hydroxyglutaryl-[acp] methyl ester => Enoylglutaryl-[acp] methyl ester. 3-Hydroxyglutaryl-[acp] methyl ester <=> Enoylglutaryl-[acp] methyl ester + H2O (R10117, EC 4.2.1.59). Catalysed by 3-hydroxyacyl-[acyl-carrier-protein] dehydratase: RD2015_1517.
5) Enoylglutaryl-[acp] methyl ester => Glutaryl-[acp] methyl ester. Enoylglutaryl-[acp] methyl ester + NADPH + H+ <=> Glutaryl-[acp] methyl ester + NADP+ (R10118, EC 1.3.1.10). Catalysed by enoyl-[acyl-carrier protein] reductase I: RD2015_2913.
6) Glutaryl-[acp] methyl ester => 3-Ketopimeloyl-[acp] methyl ester. Glutaryl-[acp] methyl ester + Malonyl-[acyl-carrier protein] <=> 3-Ketopimeloyl-[acp] methyl ester + CO2 + Acyl-carrier protein (R10119, EC 2.3.1.179, 2.3.1.41). Catalysed by 3-oxoacyl-[acyl-carrier-protein] synthase I: RD2015_2652, RD2015_863; 3-oxoacyl-[acyl-carrier-protein] synthase II: RD2015_4021.
7) 3-Ketopimeloyl-[acp] methyl ester => 3-Hydroxypimeloyl-[acp] methyl ester. 3-Ketopimeloyl-[acp] methyl ester + NADPH + H+ <=> 3-Hydroxypimeloyl-[acp] methyl ester + NADP+ (R10120, EC 1.1.1.100). Catalysed by 3-oxoacyl-[acyl-carrier protein] reductase: RD2015_2690, RD2015_3602, RD2015_4023.
8) 3-Hydroxypimeloyl-[acp] methyl ester => Enoylpimeloyl-[acp] methyl ester. 3-Hydroxypimeloyl-[acp] methyl ester <=> Enoylpimeloyl-[acp] methyl ester + H2O (R10121, EC 4.2.1.59). Catalysed by 3-hydroxyacyl-[acyl-carrier-protein] dehydratase: RD2015_1517.
9) Enoylpimeloyl-[acp] methyl ester => Pimeloyl-[acyl-carrier protein] methyl ester. Enoylpimeloyl-[acp] methyl ester + NADPH + H+ <=> Pimeloyl-[acyl-carrier protein] methyl ester + NADP+ (R10122, EC 1.3.1.10). Catalysed by enoyl-[acyl-carrier protein] reductase I: RD2015_2913.
10) Pimeloyl-[acyl-carrier protein] methyl ester => Pimeloyl-[acyl-carrier protein]. Reaction R09725. No gene is listed for this step.

Ubiquinone biosynthesis, prokaryotes, chorismate (+ polyprenyl-PP) => ubiquinol (module M00117, partly present):
1) Chorismate <=> 4-Hydroxybenzoate. 4-Hydroxybenzoate + Pyruvate <=> Chorismate (R01302, EC 4.1.3.40). Catalysed by chorismate lyase: RD2015_135.
2) 4-Hydroxybenzoate + all-trans-Polyprenyl diphosphate => 4-Hydroxy-3-polyprenylbenzoate. all-trans-Polyprenyl diphosphate + 4-Hydroxybenzoate <=> 4-Hydroxy-3-polyprenylbenzoate + Diphosphate (R05000, EC 2.5.1.39). Catalysed by 4-hydroxybenzoate polyprenyltransferase: RD2015_138.
3) 4-Hydroxy-3-polyprenylbenzoate => 2-Polyprenylphenol. 2-Polyprenylphenol + CO2 <=> 4-Hydroxy-3-polyprenylbenzoate (R04985, EC 4.1.1.98). Catalysed by 4-hydroxy-3-polyprenylbenzoate decarboxylase: RD2015_2371; flavin prenyltransferase: RD2015_1064.
4) 2-Polyprenylphenol => 2-Polyprenyl-6-hydroxyphenol. Reaction R08768. No gene is listed for this step.
